Transport, periplasmatic in Salmonella enterica subsp enterica serovar Infantis str SARB27 (part 6 of 6)
Subsystem of AGORA2 Salmonella enterica subsp enterica serovar Infantis str SARB27, a genome-scale metabolic model of Salmonella enterica subsp enterica serovar Infantis str SARB27, version 2.01. It holds 1085 reactions.

reaction | equation | compartment | EC | gene rule | PMID
Glucuronate transport in via proton symport SCH 488128, periplasmatic | H+ [periplasm] + SCH 488128 [periplasm] => H+ [cytosol] + SCH 488128 [cytosol] | several | - | - | -
SCH 57871 Glucuronide diffusion extracellular to periplasm | SCH 57871 Glucuronide [extracellular space] <=> SCH 57871 Glucuronide [periplasm] | several | - | - | -
Glucuronate transport in via proton symport SCH 57871 Glucuronide, periplasmatic | H+ [periplasm] + SCH 57871 Glucuronide [periplasm] => H+ [cytosol] + SCH 57871 Glucuronide [cytosol] | several | - | - | -
beta-glucuronidase reaction product export SCH 57871, periplasmatic | SCH 57871 [cytosol] => SCH 57871 [periplasm] | several | - | - | -
SCH 57871 diffusion extracellular to periplasm | SCH 57871 [extracellular space] <=> SCH 57871 [periplasm] | several | - | - | -
selenite diffusion extracellular to periplasm | selenite [extracellular space] <=> selenite [periplasm] | several | - | - | -
selenate diffusion extracellular to periplasm | selenate [extracellular space] <=> selenate [periplasm] | several | - | - | -
D-serine diffusion extracellular to periplasm | D-serine [extracellular space] <=> D-serine [periplasm] | several | - | - | -
d_Serine transport via proton symport, periplasmatic | H+ [periplasm] + D-serine [periplasm] <=> H+ [cytosol] + D-serine [cytosol] | several | - | - | -
L-serine diffusion extracellular to periplasm | L-serine [extracellular space] <=> L-serine [periplasm] | several | - | - | -
Major Facilitator (Mfs) Tcdb:2.A.18.8.1, periplasmatic | H+ [periplasm] + L-serine [periplasm] => H+ [cytosol] + L-serine [cytosol] | several | - | - | -
Major Facilitator (Mfs) Tcdb:2.A.1.44.1, periplasmatic | L-serine [periplasm] <=> L-serine [cytosol] | several | - | - | -
Nw 1689 Acyl Glucuronide diffusion extracellular to periplasm | Nw 1689 Acyl Glucuronide [extracellular space] <=> Nw 1689 Acyl Glucuronide [periplasm] | several | - | - | -
Glucuronate transport in via proton symport Nw 1689 Acyl Glucuronide, periplasmatic | H+ [periplasm] + Nw 1689 Acyl Glucuronide [periplasm] => H+ [cytosol] + Nw 1689 Acyl Glucuronide [cytosol] | several | - | - | -
beta-glucuronidase reaction product export Nw 1689 (N-Dealkylated Safinamide), periplasmatic | Nw 1689 (N-Dealkylated Safinamide) [cytosol] => Nw 1689 (N-Dealkylated Safinamide) [periplasm] | several | - | - | -
Nw 1689 (N-Dealkylated Safinamide) diffusion extracellular to periplasm | Nw 1689 (N-Dealkylated Safinamide) [extracellular space] <=> Nw 1689 (N-Dealkylated Safinamide) [periplasm] | several | - | - | -
Sulfathiazole Glucuronide diffusion extracellular to periplasm | Sulfathiazole Glucuronide [extracellular space] <=> Sulfathiazole Glucuronide [periplasm] | several | - | - | -
Glucuronate transport in via proton symport Sulfathiazole Glucuronide, periplasmatic | H+ [periplasm] + Sulfathiazole Glucuronide [periplasm] => H+ [cytosol] + Sulfathiazole Glucuronide [cytosol] | several | - | - | -
beta-glucuronidase reaction product export Sulfathiazole, periplasmatic | Sulfathiazole [cytosol] => Sulfathiazole [periplasm] | several | - | - | -
Sulfathiazole diffusion extracellular to periplasm | Sulfathiazole [extracellular space] <=> Sulfathiazole [periplasm] | several | - | - | -
Siroheme diffusion extracellular to periplasm | Siroheme [extracellular space] <=> Siroheme [periplasm] | several | - | - | -
Siroheme transport via ABC system, periplasmatic | ATP [cytosol] + H2O [cytosol] + Siroheme [periplasm] => ADP [cytosol] + H+ [cytosol] + phosphate [cytosol] + Siroheme [cytosol] | several | - | - | -
simvastatin-acyl-glucuronide diffusion extracellular to periplasm | simvastatin-acyl-glucuronide [extracellular space] <=> simvastatin-acyl-glucuronide [periplasm] | several | - | - | -
Glucuronate transport in via proton symport simvastatin-acyl-glucuronide, periplasmatic | H+ [periplasm] + simvastatin-acyl-glucuronide [periplasm] => H+ [cytosol] + simvastatin-acyl-glucuronide [cytosol] | several | - | - | -
2-Sulfamoylacetylphenol Glucuronide diffusion extracellular to periplasm | 2-Sulfamoylacetylphenol Glucuronide [extracellular space] <=> 2-Sulfamoylacetylphenol Glucuronide [periplasm] | several | - | - | -
Glucuronate transport in via proton symport 2-Sulfamoylacetylphenol Glucuronide, periplasmatic | H+ [periplasm] + 2-Sulfamoylacetylphenol Glucuronide [periplasm] => H+ [cytosol] + 2-Sulfamoylacetylphenol Glucuronide [cytosol] | several | - | - | -
beta-glucuronidase reaction product export 2-Sulfamoylacetylphenol, periplasmatic | 2-Sulfamoylacetylphenol [cytosol] => 2-Sulfamoylacetylphenol [periplasm] | several | - | - | -
2-Sulfamoylacetylphenol diffusion extracellular to periplasm | 2-Sulfamoylacetylphenol [extracellular space] <=> 2-Sulfamoylacetylphenol [periplasm] | several | - | - | -
beta-glucuronidase reaction product export simvastatin dihydroxy acid form, periplasmatic | simvastatin dihydroxy acid form [cytosol] => simvastatin dihydroxy acid form [periplasm] | several | - | - | -
simvastatin dihydroxy acid form diffusion extracellular to periplasm | simvastatin dihydroxy acid form [extracellular space] <=> simvastatin dihydroxy acid form [periplasm] | several | - | - | -
SN38 glucuronide diffusion extracellular to periplasm | SN38 glucuronide [extracellular space] <=> SN38 glucuronide [periplasm] | several | - | - | -
Glucuronate transport in via proton symport SN38 glucuronide, periplasmatic | H+ [periplasm] + SN38 glucuronide [periplasm] => H+ [cytosol] + SN38 glucuronide [cytosol] | several | - | - | -
beta-glucuronidase reaction product export SN-38 (active metabolite of irinotecan), periplasmatic | SN-38 [cytosol] => SN-38 [periplasm] | several | - | - | -
SN-38 diffusion extracellular to periplasm | SN-38 [extracellular space] <=> SN-38 [periplasm] | several | - | - | -
sulfate diffusion extracellular to periplasm | sulfate [extracellular space] <=> sulfate [periplasm] | several | - | - | -
sulfate transport via ABC system, periplasmatic | ATP [cytosol] + H2O [cytosol] + sulfate [periplasm] => ADP [cytosol] + H+ [cytosol] + phosphate [cytosol] + sulfate [cytosol] | several | 3.6.3.25 | - | -
Spermidine diffusion extracellular to periplasm | Spermidine [extracellular space] <=> Spermidine [periplasm] | several | - | - | -
spermidine transport via ABC system, periplasmatic | ATP [cytosol] + H2O [cytosol] + Spermidine [periplasm] => ADP [cytosol] + H+ [cytosol] + phosphate [cytosol] + Spermidine [cytosol] | several | 3.6.3.31 | - | -
Sulfinpyrazone Glucuronide diffusion extracellular to periplasm | Sulfinpyrazone Glucuronide [extracellular space] <=> Sulfinpyrazone Glucuronide [periplasm] | several | - | - | -
Glucuronate transport in via proton symport Sulfinpyrazone Glucuronide, periplasmatic | H+ [periplasm] + Sulfinpyrazone Glucuronide [periplasm] => H+ [cytosol] + Sulfinpyrazone Glucuronide [cytosol] | several | - | - | -
Sulfinpyrazone Sulfone Glucuronide diffusion extracellular to periplasm | Sulfinpyrazone Sulfone Glucuronide [extracellular space] <=> Sulfinpyrazone Sulfone Glucuronide [periplasm] | several | - | - | -
Glucuronate transport in via proton symport Sulfinpyrazone Sulfone Glucuronide, periplasmatic | H+ [periplasm] + Sulfinpyrazone Sulfone Glucuronide [periplasm] => H+ [cytosol] + Sulfinpyrazone Sulfone Glucuronide [cytosol] | several | - | - | -
beta-glucuronidase reaction product export Sulfinpyrazone Sulfone, periplasmatic | Sulfinpyrazone Sulfone [cytosol] => Sulfinpyrazone Sulfone [periplasm] | several | - | - | -
Sulfinpyrazone Sulfone diffusion extracellular to periplasm | Sulfinpyrazone Sulfone [extracellular space] <=> Sulfinpyrazone Sulfone [periplasm] | several | - | - | -
beta-glucuronidase reaction product export Sulfinpyrazone, periplasmatic | Sulfinpyrazone [cytosol] => Sulfinpyrazone [periplasm] | several | - | - | -
Sulfinpyrazone diffusion extracellular to periplasm | Sulfinpyrazone [extracellular space] <=> Sulfinpyrazone [periplasm] | several | - | - | -
Sitagliptin M3 (Ether Glucuronide Conjugate Of A Hydroxylated Derivative) diffusion extracellular to periplasm | Sitagliptin M3 (Ether Glucuronide Conjugate Of A Hydroxylated Derivative) [extracellular space] <=> Sitagliptin M3 (Ether Glucuronide Conjugate Of A Hydroxylated Derivative) [periplasm] | several | - | - | -
Glucuronate transport in via proton symport Sitagliptin M3 (Ether Glucuronide Conjugate Of A Hydroxylated Derivative), periplasm... <Preview truncated at 128 characters> | H+ [periplasm] + Sitagliptin M3 (Ether Glucuronide Conjugate Of A Hydroxylated Derivative) [periplasm] => H+ [cytosol] + Sitagliptin M3 (Ether Glucuronide Conjugate Of A Hydroxylated Derivative) [cytosol] | several | - | - | -
Sitagliptin M4 (N-Carbomyl Glucuronide Conjugate) diffusion extracellular to periplasm | Sitagliptin M4 (N-Carbomyl Glucuronide Conjugate) [extracellular space] <=> Sitagliptin M4 (N-Carbomyl Glucuronide Conjugate) [periplasm] | several | - | - | -
Glucuronate transport in via proton symport Sitagliptin M4 (N-Carbomyl Glucuronide Conjugate), periplasmatic | H+ [periplasm] + Sitagliptin M4 (N-Carbomyl Glucuronide Conjugate) [periplasm] => H+ [cytosol] + Sitagliptin M4 (N-Carbomyl Glucuronide Conjugate) [cytosol] | several | - | - | -
beta-glucuronidase reaction product export Sitagliptin, periplasmatic | Sitagliptin [cytosol] => Sitagliptin [periplasm] | several | - | - | -
Sitagliptin diffusion extracellular to periplasm | Sitagliptin [extracellular space] <=> Sitagliptin [periplasm] | several | - | - | -
Sucrose diffusion extracellular to periplasm | Sucrose [extracellular space] <=> Sucrose [periplasm] | several | - | - | -
sucrose transport via PEP:Pyr PTS, periplasmatic | Phosphoenolpyruvate [cytosol] + Sucrose [periplasm] => Pyruvate [cytosol] + Sucrose 6-phosphate [cytosol] | several | - | - | -
S-4-Hydroxywarfarin Glucuronate diffusion extracellular to periplasm | S-4-Hydroxywarfarin Glucuronate [extracellular space] <=> S-4-Hydroxywarfarin Glucuronate [periplasm] | several | - | - | -
Glucuronate transport in via proton symport S-4-Hydroxywarfarin Glucuronate, periplasmatic | S-4-Hydroxywarfarin Glucuronate [periplasm] + H+ [periplasm] => S-4-Hydroxywarfarin Glucuronate [cytosol] + H+ [cytosol] | several | - | - | -
beta-glucuronidase reaction product export S-4-Hydroxywarfarin, periplasmatic | S-4-Hydroxywarfarin [cytosol] => S-4-Hydroxywarfarin [periplasm] | several | - | - | -
S-4-Hydroxywarfarin diffusion extracellular to periplasm | S-4-Hydroxywarfarin [extracellular space] <=> S-4-Hydroxywarfarin [periplasm] | several | - | - | -
S-6-Hydroxywarfarin Glucuronate diffusion extracellular to periplasm | S-6-Hydroxywarfarin Glucuronate [extracellular space] <=> S-6-Hydroxywarfarin Glucuronate [periplasm] | several | - | - | -
Glucuronate transport in via proton symport S-6-Hydroxywarfarin Glucuronate, periplasmatic | S-6-Hydroxywarfarin Glucuronate [periplasm] + H+ [periplasm] => S-6-Hydroxywarfarin Glucuronate [cytosol] + H+ [cytosol] | several | - | - | -
beta-glucuronidase reaction product export S-6-Hydroxywarfarin, periplasmatic | S-6-Hydroxywarfarin [cytosol] => S-6-Hydroxywarfarin [periplasm] | several | - | - | -
S-6-Hydroxywarfarin diffusion extracellular to periplasm | S-6-Hydroxywarfarin [extracellular space] <=> S-6-Hydroxywarfarin [periplasm] | several | - | - | -
N-(2-Methyl-3-Chlorophenyl)-Anthranilic Acid diffusion extracellular to periplasm | N-(2-Methyl-3-Chlorophenyl)-Anthranilic Acid [extracellular space] <=> N-(2-Methyl-3-Chlorophenyl)-Anthranilic Acid [periplasm] | several | - | - | -
Glucuronate transport in via proton symport N-(2-Methyl-3-Chlorophenyl)-Anthranilic Acid, periplasmatic | H+ [periplasm] + N-(2-Methyl-3-Chlorophenyl)-Anthranilic Acid [periplasm] => H+ [cytosol] + N-(2-Methyl-3-Chlorophenyl)-Anthranilic Acid [cytosol] | several | - | - | -
Taurine diffusion extracellular to periplasm | Taurine [extracellular space] <=> Taurine [periplasm] | several | - | - | -
Taurocholate diffusion extracellular to periplasm | taurocholate [extracellular space] <=> taurocholate [periplasm] | several | - | - | -
taurochenodeoxycholate diffusion extracellular to periplasm | taurochenodeoxycholate [extracellular space] <=> taurochenodeoxycholate [periplasm] | several | - | - | -
Taurodeoxycholic acid diffusion extracellular to periplasm | Taurodeoxycholic acid [extracellular space] <=> Taurodeoxycholic acid [periplasm] | several | - | - | -
Troglitazone Glucuronide diffusion extracellular to periplasm | Troglitazone Glucuronide [extracellular space] <=> Troglitazone Glucuronide [periplasm] | several | - | - | -
Glucuronate transport in via proton symport Troglitazone Glucuronide, periplasmatic | H+ [periplasm] + Troglitazone Glucuronide [periplasm] => H+ [cytosol] + Troglitazone Glucuronide [cytosol] | several | - | - | -
beta-glucuronidase reaction product export Troglitazone, periplasmatic | Troglitazone [cytosol] => Troglitazone [periplasm] | several | - | - | -
Troglitazone diffusion extracellular to periplasm | Troglitazone [extracellular space] <=> Troglitazone [periplasm] | several | - | - | -
Thiamin diffusion extracellular to periplasm | Thiamin [extracellular space] <=> Thiamin [periplasm] | several | - | - | -
thiamine transport via ABC system, periplasmatic | ATP [cytosol] + H2O [cytosol] + Thiamin [periplasm] => ADP [cytosol] + H+ [cytosol] + phosphate [cytosol] + Thiamin [cytosol] | several | - | - | -
L-threonine diffusion extracellular to periplasm | L-threonine [extracellular space] <=> L-threonine [periplasm] | several | - | - | -
L-threonine reversible transport via proton symport, periplasmatic | H+ [periplasm] + L-threonine [periplasm] <=> H+ [cytosol] + L-threonine [cytosol] | several | - | - | -
beta-glucuronidase reaction product export thiomethyl-sulphoxide-conjugate-acetaminophen, periplasmatic | thiomethyl-sulphoxide-conjugate-acetaminophen [cytosol] => thiomethyl-sulphoxide-conjugate-acetaminophen [periplasm] | several | - | - | -
thiomethyl-sulphoxide-conjugate-acetaminophen diffusion extracellular to periplasm | thiomethyl-sulphoxide-conjugate-acetaminophen [extracellular space] <=> thiomethyl-sulphoxide-conjugate-acetaminophen [periplasm] | several | - | - | -
Thymidine diffusion extracellular to periplasm | Thymidine [extracellular space] <=> Thymidine [periplasm] | several | - | - | -
Thymidine Transport in via Proton Symport Reversible, periplasmatic | H+ [periplasm] + Thymidine [periplasm] <=> H+ [cytosol] + Thymidine [cytosol] | several | - | - | -
beta-glucuronidase reaction product export Tolfenamic Acid 1A, periplasmatic | Tolfenamic Acid 1A [cytosol] => Tolfenamic Acid 1A [periplasm] | several | - | - | -
Tolfenamic Acid 1A diffusion extracellular to periplasm | Tolfenamic Acid 1A [extracellular space] <=> Tolfenamic Acid 1A [periplasm] | several | - | - | -
beta-glucuronidase reaction product export Tolfenamic Acid 1B, periplasmatic | Tolfenamic Acid 1B [cytosol] => Tolfenamic Acid 1B [periplasm] | several | - | - | -
Tolfenamic Acid 1B diffusion extracellular to periplasm | Tolfenamic Acid 1B [extracellular space] <=> Tolfenamic Acid 1B [periplasm] | several | - | - | -
beta-glucuronidase reaction product export Tolfenamic Acid 1X, periplasmatic | Tolfenamic Acid 1X [cytosol] => Tolfenamic Acid 1X [periplasm] | several | - | - | -
Tolfenamic Acid 1X diffusion extracellular to periplasm | Tolfenamic Acid 1X [extracellular space] <=> Tolfenamic Acid 1X [periplasm] | several | - | - | -
beta-glucuronidase reaction product export Tolfenamic Acid 2A, periplasmatic | Tolfenamic Acid 2A [cytosol] => Tolfenamic Acid 2A [periplasm] | several | - | - | -
Tolfenamic Acid 2A diffusion extracellular to periplasm | Tolfenamic Acid 2A [extracellular space] <=> Tolfenamic Acid 2A [periplasm] | several | - | - | -
beta-glucuronidase reaction product export Tolfenamic Acid 2, periplasmatic | Tolfenamic Acid 2 [cytosol] => Tolfenamic Acid 2 [periplasm] | several | - | - | -
Tolfenamic Acid 2 diffusion extracellular to periplasm | Tolfenamic Acid 2 [extracellular space] <=> Tolfenamic Acid 2 [periplasm] | several | - | - | -
beta-glucuronidase reaction product export Tolfenamic Acid 3, periplasmatic | Tolfenamic Acid 3 [cytosol] => Tolfenamic Acid 3 [periplasm] | several | - | - | -
Tolfenamic Acid 3 diffusion extracellular to periplasm | Tolfenamic Acid 3 [extracellular space] <=> Tolfenamic Acid 3 [periplasm] | several | - | - | -
beta-glucuronidase reaction product export Tolfenamic Acid 4, periplasmatic | Tolfenamic Acid 4 [cytosol] => Tolfenamic Acid 4 [periplasm] | several | - | - | -
Tolfenamic Acid 4 diffusion extracellular to periplasm | Tolfenamic Acid 4 [extracellular space] <=> Tolfenamic Acid 4 [periplasm] | several | - | - | -
N-(2-Hydroxymethyl-3-Chlorophenyl)-Anthranilic Acid  diffusion extracellular to periplasm | N-(2-Hydroxymethyl-3-Chlorophenyl)-Anthranilic Acid [extracellular space] <=> N-(2-Hydroxymethyl-3-Chlorophenyl)-Anthranilic Acid [periplasm] | several | - | - | -
Glucuronate transport in via proton symport N-(2-Hydroxymethyl-3-Chlorophenyl)-Anthranilic Acid, periplasmatic | H+ [periplasm] + N-(2-Hydroxymethyl-3-Chlorophenyl)-Anthranilic Acid [periplasm] => H+ [cytosol] + N-(2-Hydroxymethyl-3-Chlorophenyl)-Anthranilic Acid [cytosol] | several | - | - | -
N-(2-Hydroxymethyl-3-Chloro-4-Hydroxyphenyl)-Anthranilic Acid  diffusion extracellular to periplasm | N-(2-Hydroxymethyl-3-Chloro-4-Hydroxyphenyl)-Anthranilic Acid [extracellular space] <=> N-(2-Hydroxymethyl-3-Chloro-4-Hydroxyphenyl)-Anthranilic Acid [periplasm] | several | - | - | -
Glucuronate transport in via proton symport N-(2-Hydroxymethyl-3-Chloro-4-Hydroxyphenyl)-Anthranilic Acid, periplasmatic | H+ [periplasm] + N-(2-Hydroxymethyl-3-Chloro-4-Hydroxyphenyl)-Anthranilic Acid [periplasm] => H+ [cytosol] + N-(2-Hydroxymethyl-3-Chloro-4-Hydroxyphenyl)-Anthranilic Acid [cytosol] | several | - | - | -
N-(2-Formyl-3-Chlorophenyl) Anthranilic Acid  diffusion extracellular to periplasm | N-(2-Formyl-3-Chlorophenyl) Anthranilic Acid [extracellular space] <=> N-(2-Formyl-3-Chlorophenyl) Anthranilic Acid [periplasm] | several | - | - | -
Glucuronate transport in via proton symport N-(2-Formyl-3-Chlorophenyl) Anthranilic Acid, periplasmatic | H+ [periplasm] + N-(2-Formyl-3-Chlorophenyl) Anthranilic Acid [periplasm] => H+ [cytosol] + N-(2-Formyl-3-Chlorophenyl) Anthranilic Acid [cytosol] | several | - | - | -
Tolfenamic Acid M4A diffusion extracellular to periplasm | Tolfenamic Acid M4A [extracellular space] <=> Tolfenamic Acid M4A [periplasm] | several | - | - | -
Glucuronate transport in via proton symport Tolfenamic Acid M4A, periplasmatic | H+ [periplasm] + Tolfenamic Acid M4A [periplasm] => H+ [cytosol] + Tolfenamic Acid M4A [cytosol] | several | - | - | -
N-(2-Methyl-3- Chloro-4-Hydroxyphenyl)-Anthranilic Acid  diffusion extracellular to periplasm | N-(2-Methyl-3- Chloro-4-Hydroxyphenyl)-Anthranilic Acid [extracellular space] <=> N-(2-Methyl-3- Chloro-4-Hydroxyphenyl)-Anthranilic Acid [periplasm] | several | - | - | -
Glucuronate transport in via proton symport N-(2-Methyl-3- Chloro-4-Hydroxyphenyl)-Anthranilic Acid, periplasmatic | H+ [periplasm] + N-(2-Methyl-3- Chloro-4-Hydroxyphenyl)-Anthranilic Acid [periplasm] => H+ [cytosol] + N-(2-Methyl-3- Chloro-4-Hydroxyphenyl)-Anthranilic Acid [cytosol] | several | - | - | -
Tolfenamic Acid M5A diffusion extracellular to periplasm | Tolfenamic Acid M5A [extracellular space] <=> Tolfenamic Acid M5A [periplasm] | several | - | - | -
Glucuronate transport in via proton symport Tolfenamic Acid M5A, periplasmatic | H+ [periplasm] + Tolfenamic Acid M5A [periplasm] => H+ [cytosol] + Tolfenamic Acid M5A [cytosol] | several | - | - | -
Tolfenamic Acid M5B diffusion extracellular to periplasm | Tolfenamic Acid M5B [extracellular space] <=> Tolfenamic Acid M5B [periplasm] | several | - | - | -
Glucuronate transport in via proton symport Tolfenamic Acid M5B, periplasmatic | H+ [periplasm] + Tolfenamic Acid M5B [periplasm] => H+ [cytosol] + Tolfenamic Acid M5B [cytosol] | several | - | - | -
N-(2-Methyl-3-Chloro-5-Hydroxyphenyl)-Anthranilic Acid  diffusion extracellular to periplasm | N-(2-Methyl-3-Chloro-5-Hydroxyphenyl)-Anthranilic Acid [extracellular space] <=> N-(2-Methyl-3-Chloro-5-Hydroxyphenyl)-Anthranilic Acid [periplasm] | several | - | - | -
Glucuronate transport in via proton symport N-(2-Methyl-3-Chloro-5-Hydroxyphenyl)-Anthranilic Acid, periplasmatic | H+ [periplasm] + N-(2-Methyl-3-Chloro-5-Hydroxyphenyl)-Anthranilic Acid [periplasm] => H+ [cytosol] + N-(2-Methyl-3-Chloro-5-Hydroxyphenyl)-Anthranilic Acid [cytosol] | several | - | - | -
beta-glucuronidase reaction product export N-(2-Methyl-3-Chloro-5-Hydroxyphenyl)-Anthranilic Acid, periplasmatic | N-(2-Methyl-3-Chloro-5-Hydroxyphenyl)-Anthranilic Acid [cytosol] => N-(2-Methyl-3-Chloro-5-Hydroxyphenyl)-Anthranilic Acid [periplasm] | several | - | - | -
N-(2-Carboxy-3-Chlorophenyl)-Anthranilic Acid  diffusion extracellular to periplasm | N-(2-Carboxy-3-Chlorophenyl)-Anthranilic Acid [extracellular space] <=> N-(2-Carboxy-3-Chlorophenyl)-Anthranilic Acid [periplasm] | several | - | - | -
Glucuronate transport in via proton symport N-(2-Carboxy-3-Chlorophenyl)-Anthranilic Acid, periplasmatic | H+ [periplasm] + N-(2-Carboxy-3-Chlorophenyl)-Anthranilic Acid [periplasm] => H+ [cytosol] + N-(2-Carboxy-3-Chlorophenyl)-Anthranilic Acid [cytosol] | several | - | - | -
N-(2-Methyl-3-Chloro-4-Metoxyphenyl)-Anthranilic Acid  diffusion extracellular to periplasm | N-(2-Methyl-3-Chloro-4-Metoxyphenyl)-Anthranilic Acid [extracellular space] <=> N-(2-Methyl-3-Chloro-4-Metoxyphenyl)-Anthranilic Acid [periplasm] | several | - | - | -
Glucuronate transport in via proton symport N-(2-Methyl-3-Chloro-4-Metoxyphenyl)-Anthranilic Acid, periplasmatic | H+ [periplasm] + N-(2-Methyl-3-Chloro-4-Metoxyphenyl)-Anthranilic Acid [periplasm] => H+ [cytosol] + N-(2-Methyl-3-Chloro-4-Metoxyphenyl)-Anthranilic Acid [cytosol] | several | - | - | -
beta-glucuronidase reaction product export Tolfenamic Acid, periplasmatic | Tolfenamic Acid [cytosol] => Tolfenamic Acid [periplasm] | several | - | - | -
Tolfenamic Acid diffusion extracellular to periplasm | Tolfenamic Acid [extracellular space] <=> Tolfenamic Acid [periplasm] | several | - | - | -
Telmisartan Glucuronide diffusion extracellular to periplasm | Telmisartan Glucuronide [extracellular space] <=> Telmisartan Glucuronide [periplasm] | several | - | - | -
Glucuronate transport in via proton symport Telmisartan Glucuronide, periplasmatic | H+ [periplasm] + Telmisartan Glucuronide [periplasm] => H+ [cytosol] + Telmisartan Glucuronide [cytosol] | several | - | - | -
beta-glucuronidase reaction product export Telmisartan, periplasmatic | Telmisartan [cytosol] => Telmisartan [periplasm] | several | - | - | -
Telmisartan diffusion extracellular to periplasm | Telmisartan [extracellular space] <=> Telmisartan [periplasm] | several | - | - | -
beta-glucuronidase reaction product export thiomethyl-conjugate-acetaminophen, periplasmatic | thiomethyl-conjugate-acetaminophen [cytosol] => thiomethyl-conjugate-acetaminophen [periplasm] | several | - | - | -
thiomethyl-conjugate-acetaminophen diffusion extracellular to periplasm | thiomethyl-conjugate-acetaminophen [extracellular space] <=> thiomethyl-conjugate-acetaminophen [periplasm] | several | - | - | -
Trimethylamine N-oxide diffusion extracellular to periplasm | Trimethylamine N-oxide [extracellular space] <=> Trimethylamine N-oxide [periplasm] | several | - | - | -
trimethylamine diffusion extracellular to periplasm | trimethylamine [extracellular space] <=> trimethylamine [periplasm] | several | - | - | -
Tolcapone N-Acetyl Amino Glucuronide diffusion extracellular to periplasm | Tolcapone N-Acetyl Amino Glucuronide [extracellular space] <=> Tolcapone N-Acetyl Amino Glucuronide [periplasm] | several | - | - | -
Glucuronate transport in via proton symport Tolcapone N-Acetyl Amino Glucuronide, periplasmatic | H+ [periplasm] + Tolcapone N-Acetyl Amino Glucuronide [periplasm] => H+ [cytosol] + Tolcapone N-Acetyl Amino Glucuronide [cytosol] | several | - | - | -
beta-glucuronidase reaction product export Tolcapone N-Acetyl Amino Metabolite, periplasmatic | Tolcapone N-Acetyl Amino Metabolite [cytosol] => Tolcapone N-Acetyl Amino Metabolite [periplasm] | several | - | - | -
Tolcapone N-Acetyl Amino Metabolite diffusion extracellular to periplasm | Tolcapone N-Acetyl Amino Metabolite [extracellular space] <=> Tolcapone N-Acetyl Amino Metabolite [periplasm] | several | - | - | -
Tolcapone Amine Glucuronide diffusion extracellular to periplasm | Tolcapone Amine Glucuronide [extracellular space] <=> Tolcapone Amine Glucuronide [periplasm] | several | - | - | -
Glucuronate transport in via proton symport Tolcapone Amine Glucuronide, periplasmatic | H+ [periplasm] + Tolcapone Amine Glucuronide [periplasm] => H+ [cytosol] + Tolcapone Amine Glucuronide [cytosol] | several | - | - | -
beta-glucuronidase reaction product export Tolcapone Amine Derivative, periplasmatic | Tolcapone Amine Derivative [cytosol] => Tolcapone Amine Derivative [periplasm] | several | - | - | -
Tolcapone Amine Derivative diffusion extracellular to periplasm | Tolcapone Amine Derivative [extracellular space] <=> Tolcapone Amine Derivative [periplasm] | several | - | - | -
Tolcapone 3-Beta-D-Glucuronide diffusion extracellular to periplasm | Tolcapone 3-Beta-D-Glucuronide [extracellular space] <=> Tolcapone 3-Beta-D-Glucuronide [periplasm] | several | - | - | -
Glucuronate transport in via proton symport Tolcapone 3-Beta-D-Glucuronide, periplasmatic | H+ [periplasm] + Tolcapone 3-Beta-D-Glucuronide [periplasm] => H+ [cytosol] + Tolcapone 3-Beta-D-Glucuronide [cytosol] | several | - | - | -
beta-glucuronidase reaction product export Tolcapone?Ñ?è, periplasmatic | Tolcapone [cytosol] => Tolcapone [periplasm] | several | - | - | -
Tolcapone?Ñ?è diffusion extracellular to periplasm | Tolcapone [extracellular space] <=> Tolcapone [periplasm] | several | - | - | -
beta-glucuronidase reaction product export Tempol Hydroxylamine, periplasmatic | Tempol Hydroxylamine [cytosol] => Tempol Hydroxylamine [periplasm] | several | - | - | -
Tempol Hydroxylamine diffusion extracellular to periplasm | Tempol Hydroxylamine [extracellular space] <=> Tempol Hydroxylamine [periplasm] | several | - | - | -
Tempol 1-O-Glucuronide And 4-O-Glucoside diffusion extracellular to periplasm | Tempol 1-O-Glucuronide And 4-O-Glucoside [extracellular space] <=> Tempol 1-O-Glucuronide And 4-O-Glucoside [periplasm] | several | - | - | -
Glucuronate transport in via proton symport Tempol 1-O-Glucuronide And 4-O-Glucoside, periplasmatic | H+ [periplasm] + Tempol 1-O-Glucuronide And 4-O-Glucoside [periplasm] => H+ [cytosol] + Tempol 1-O-Glucuronide And 4-O-Glucoside [cytosol] | several | - | - | -
Tempol 4-O-Glucuronide diffusion extracellular to periplasm | Tempol 4-O-Glucuronide [extracellular space] <=> Tempol 4-O-Glucuronide [periplasm] | several | - | - | -
Glucuronate transport in via proton symport Tempol 4-O-Glucuronide, periplasmatic | H+ [periplasm] + Tempol 4-O-Glucuronide [periplasm] => H+ [cytosol] + Tempol 4-O-Glucuronide [cytosol] | several | - | - | -
beta-glucuronidase reaction product export Tempol 4-O-Glucoside, periplasmatic | Tempol 4-O-Glucoside [cytosol] => Tempol 4-O-Glucoside [periplasm] | several | - | - | -
Tempol 4-O-Glucoside diffusion extracellular to periplasm | Tempol 4-O-Glucoside [extracellular space] <=> Tempol 4-O-Glucoside [periplasm] | several | - | - | -
Trehalose diffusion extracellular to periplasm | Trehalose [extracellular space] <=> Trehalose [periplasm] | several | - | - | -
trehalose transport via PEP:Pyr PTS, periplasmatic | Phosphoenolpyruvate [cytosol] + Trehalose [periplasm] => Pyruvate [cytosol] + alpha,alpha-Trehalose 6-phosphate [cytosol] | several | 2.7.1.69 | - | -
L-tryptophan diffusion extracellular to periplasm | L-tryptophan [extracellular space] <=> L-tryptophan [periplasm] | several | - | - | -
L-tryptophan reversible transport via proton symport, periplasmatic | H+ [periplasm] + L-tryptophan [periplasm] <=> H+ [cytosol] + L-tryptophan [cytosol] | several | - | - | -
thiomethyl-sulphoxide-acetaminophen-glucuronide diffusion extracellular to periplasm | thiomethyl-sulphoxide-acetaminophen-glucuronide [extracellular space] <=> thiomethyl-sulphoxide-acetaminophen-glucuronide [periplasm] | several | - | - | -
Glucuronate transport in via proton symport thiomethyl-sulphoxide-acetaminophen-glucuronide, periplasmatic | H+ [periplasm] + thiomethyl-sulphoxide-acetaminophen-glucuronide [periplasm] => H+ [cytosol] + thiomethyl-sulphoxide-acetaminophen-glucuronide [cytosol] | several | - | - | -
thiosulfate(2-) diffusion extracellular to periplasm | thiosulfate(2-) [extracellular space] <=> thiosulfate(2-) [periplasm] | several | - | - | -
thiosulfate transport via ABC system, periplasmatic | ATP [cytosol] + H2O [cytosol] + thiosulfate(2-) [periplasm] => ADP [cytosol] + H+ [cytosol] + phosphate [cytosol] + thiosulfate(2-) [cytosol] | several | 3.6.3.25 | - | -
tetradecanoate (n-C14:0) diffusion extracellular to periplasm | tetradecanoate (n-C14:0) [extracellular space] <=> tetradecanoate (n-C14:0) [periplasm] | several | - | - | -
Tetradecanoate transport via proton symport, periplasmatic | H+ [periplasm] + tetradecanoate (n-C14:0) [periplasm] => H+ [cytosol] + tetradecanoate (n-C14:0) [cytosol] | several | - | - | -
L-tyrosine diffusion extracellular to periplasm | L-tyrosine [extracellular space] <=> L-tyrosine [periplasm] | several | - | - | -
L-tyrosine reversible transport via proton symport, periplasmatic | H+ [periplasm] + L-tyrosine [periplasm] <=> H+ [cytosol] + L-tyrosine [cytosol] | several | - | - | -
uracil diffusion extracellular to periplasm | uracil [extracellular space] <=> uracil [periplasm] | several | - | - | -
uracil transport in via proton symport, periplasmatic | H+ [periplasm] + uracil [periplasm] => H+ [cytosol] + uracil [cytosol] | several | - | - | -
Uridine diffusion extracellular to periplasm | Uridine [extracellular space] <=> Uridine [periplasm] | several | - | - | -
Uridine Transport in via Proton Symport Reversible, periplasmatic | H+ [periplasm] + Uridine [periplasm] <=> H+ [cytosol] + Uridine [cytosol] | several | - | - | -
L-valine diffusion extracellular to periplasm | L-valine [extracellular space] <=> L-valine [periplasm] | several | - | - | -
L-valine transport via ABC system, periplasmatic | ATP [cytosol] + H2O [cytosol] + L-valine [periplasm] => ADP [cytosol] + H+ [cytosol] + phosphate [cytosol] + L-valine [cytosol] | several | - | - | -
L-valine reversible transport via proton symport, periplasmatic | H+ [periplasm] + L-valine [periplasm] <=> H+ [cytosol] + L-valine [cytosol] | several | - | - | -
Xanthine diffusion extracellular to periplasm | Xanthine [extracellular space] <=> Xanthine [periplasm] | several | - | - | -
xanthine transport in via proton symport, periplasmatic | H+ [periplasm] + Xanthine [periplasm] => H+ [cytosol] + Xanthine [cytosol] | several | - | - | -
xanthosine diffusion extracellular to periplasm | xanthosine [extracellular space] <=> xanthosine [periplasm] | several | - | - | -
Xanthosine transport via proton symport (periplasm), periplasmatic | H+ [periplasm] + xanthosine [periplasm] <=> H+ [cytosol] + xanthosine [cytosol] | several | - | - | -
aldehydo-D-xylose diffusion extracellular to periplasm | aldehydo-D-xylose [extracellular space] <=> aldehydo-D-xylose [periplasm] | several | - | - | -
D-xylose transport via ABC system, periplasmatic | ATP [cytosol] + H2O [cytosol] + aldehydo-D-xylose [periplasm] => ADP [cytosol] + H+ [cytosol] + phosphate [cytosol] + aldehydo-D-xylose [cytosol] | several | - | - | -
D-Xylose Reversible Transport, periplasmatic | aldehydo-D-xylose [periplasm] <=> aldehydo-D-xylose [cytosol] | several | - | - | -
Zinc diffusion extracellular to periplasm | Zinc [extracellular space] <=> Zinc [periplasm] | several | - | - | -
zinc transport via ABC system, periplasmatic | ATP [cytosol] + H2O [cytosol] + Zinc [periplasm] => ADP [cytosol] + H+ [cytosol] + phosphate [cytosol] + Zinc [cytosol] | several | 3.6.3.5 | - | -